blankName (saracardoso/Metabolic_Models): Isolated
Organism: Homo sapiens
21 reactions and 474 genes.

reaction | equation | compartment | EC | gene rule | PMID
MAR08643 | cocaine + H2O → benzoate + ecgonine-methyl ester + H+ | cytosol | 3.1.1.1, 3.1.1.84, 3.1.1.56 | CES5A or CES3 or CES2 or CES1 | - Closed in the default model.
MAR08645 | cocaine + H2O → benzoate + ecgonine-methyl ester + H+ | endoplasmic reticulum | 3.1.1.84 | CES2 | -
MAR09465 | H2O + isomaltose → 2 glucose | extracellular | 3.2.1.10 | SI | 17194452 Closed in the default model.
MAR09474 | hippurate + SAM → H+ + O-methylhippurate + SAH | cytosol | 2.1.1.6 | COMT or LRRC51 or TOMT | 4436409
MAR09483 | 2 H2O + kinetensin → kinetensin 1-3 + kinetensin 4-8 + leucine | extracellular | 3.4.21.59 | TPSD1 or TPSAB1 or TPSB2 | 1800960
MAR09801 | GTP + L-hydroxylysine ⇌ GDP + 5-Phosphonooxy-L-lysine | cytosol | 2.7.1.81 | HYKK | -
MAR09807 | H2O + 5-Phosphonooxy-L-lysine → 2-aminoadipate 6-semialdehyde + H+ + NH3 + Pi | cytosol | 4.2.3.134 | PHYKPL | -
MAR09556 | H2O + lactose-6-phosphate → lactose + Pi | extracellular | 3.2.1.23 | LCT and GLB1L and GLB1 and TMPPE | 3109378
MAR09561 | H2O + retinyl palmitate → H+ + palmitate + retinol | extracellular | - | CLPS | 10769148, 8017323
MAR09571 | gamma-glutamyl-beta-cyanoalanine + H2O → glutamate + H+ + L-3-cyanoalanine | extracellular | 2.3.2.2 | GGT5 or GGT1 or GGTLC2 or GGT7 or GGT2P or GGT6 or GGTLC3 | 1968061 Closed in the default model.
MAR09572 | glutamate + 2 H+ + L-3-cyanoalanine → CO2 + gamma-glutamyl-3-aminopropiononitrile + H2O | extracellular | 2.3.2.2 | GGT5 or GGT1 or GGTLC2 or GGT7 or GGT2P or GGT6 or GGTLC3 | 1968061 Closed in the default model.
MAR09798: Formation of Alanylalanine | ATP + 2 D-alanine → ADP + H+ + Pi + D-alanyl-D-alanine | cytosol | 6.3.2.4 | - | - Closed in the default model.
MAR06861: Hydrolysis of Alanylalanine | H2O + D-alanyl-D-alanine ⇌ 2 alanine | cytosol | - | CNDP2 or CNDP1 | 6993048, 4652039, 4919261, 20178671, 12473676
MAR09488 | 2 [phosphorylase B] + 4 ATP → [phosphorylase A] + 4 ADP | cytosol | 2.7.11.19 | (PHKA1 and PHKB and PHKG1) or PHKA2 or CALM2 or PHKG2 or CALM3 or CALM1 | -
MAR09489 | [phosphorylase A] + 4 H2O → 2 [phosphorylase B] + 4 H+ + 4 Pi | cytosol | 3.1.3.17 | - | -
MAR09493 | MAM00190c + ATP → [myosin light chain]-phosphate + ADP | cytosol | 2.7.11.18 | MYLK or MYLK2 or OBSL1 or MYLK3 or MYLK4 | - Closed in the default model.
MAR09494 | [myosin light chain]-phosphate + H2O → MAM00190c + H+ + Pi | cytosol | 3.1.3.53 | - | - Closed in the default model.
MAR09516 | [pyruvate dehydrogenase (acetyl transferring)]-phosphate + H2O → [pyruvate dehydrogenase (acetyl transferring)] + Pi | cytosol | 3.1.3.43 | PDP1 or PDP2 | -
MAR09517 | [pyruvate dehydrogenase (acetyl transferring)] + ATP → [pyruvate dehydrogenase (acetyl transferring)]-phosphate + ADP + H+ | cytosol | 2.7.11.2 | PDK4 or PDK2 or PDK3 or PDK1 | -
MAR09577 | [protein] + ATP → ADP + phosphoprotein | cytosol | 2.7.11.1, 2.7.11.8, 2.7.11.9, 2.7.11.10, 2.7.11.11, 2.7.11.12, 2.7.11.13, 2.7.11.17, 2.7.11.21, 2.7.11.22, 2.7.11.24, 2.7.11.25, 2.7.11.30, 2.7.12.1, 2.7.12.2 | (TGFBR1 and TGFBR2) or (IKBKB and CHUK) or (TRPM7 and TRPM6) or (CSNK2A2 and CSNK2A1) or (CDK8 and CDK19) or (RAF1 and BRAF) or CAMKK1 or PRKAR2B or MAP3K14 or MAP3K9 or CDKL3 or MARK4 or CDKL5 or CAMK1G or CDK11A or DYRK4 or MAP4K3 or MAP4K5 or CLK1 or PRKCH or VRK2 or MAP2K3 or DAPK2 or TRIO or MAPK9 or EIF2AK2 or CDK14 or CAMK2B or RIOK2 or CDK17 or WNK1 or HIPK2 or PKN2 or MAP2K4 or SLK or PRKCQ or CDK13 or PRKCZ or ROCK1 or MAST4 or MAPK6 or TESK2 or CSNK2A2 or CAMK2A or MAP4K4 or RPS6KA2 or MYO3B or PRKACA or RPS6KA6 or SPEG or MARK2 or STK10 or MAP3K13 or NUAK1 or MARK3 or MAP2K7 or PAK3 or ARAF or MKNK1 or MOK or STK17B or ULK2 or MAP3K4 or MAST2 or EIF2AK1 or NLK or AURKA or MAPKAPK5 or IRAK3 or MAP3K20 or MAP3K1 or MYO3A or SRPK1 or CDC7 or MAST3 or MKNK2 or MAPK1 or CDKL1 or VRK1 or RPS6KA5 or SGK2 or STK4 or CSNK2A1 or PAK5 or RIOK3 or PIM2 or CDK16 or STK24 or MAPK3 or SGK3 or RIPK2 or STK3 or MAP4K1 or DMPK or VRK3 or AURKC or DYRK1B or AKT2 or PRKD2 or MAST1 or CDK6 or PRKAG2 or LIMK1 or TESK1 or MAPK8 or BMPR1A or MAP3K8 or RPS6KB1 or PRKAR1A or MAP2K6 or MAPK10 or HIPK3 or CAMKK2 or MAK or MAPK14 or STK38 or CILK1 or PRP4K or TTK or CERT1 or CLK4 or CSNK1A1 or PRKAR2A or NEK11 or MAPKAPK3 or ACVR2B or NEK4 or ACVR1 or STK16 or PASK or STK25 or PRKD3 or AAK1 or MARK1 or AKT3 or CDK18 or NEK2 or RPS6KA1 or STK11 or SGK1 or NEK6 or NEK9 or MASTL or ACVR2A or CIT or PKN1 or CDK2 or ACVR1C or RIOK1 or GTF2F1 or STK35 or WNK4 or PRKCG or MAP2K2 or DYRK2 or PKMYT1 or EIF2AK4 or RIPK3 or PRKCSH or STK33 or PAK4 or MAP3K10 or PNCK or LATS1 or PRKAB2 or PRKAA1 or DSTYK or DCLK1 or CSNK1G2 or CDK7 or IRAK2 or CAMK1 or ROCK2 or ERN2 or STK26 or TAOK3 or SRPK2 or MAP3K7 or AMHR2 or CDK4 or ACVR1B or NEK3 or RPS6KC1 or CDK9 or PIM1 or RIPK1 or NEK1 or MAP2K5 or PAK6 or CDK15 or PRKG2 or BMPR1B or BMP2K or CDKL2 or ACVRL1 or MAP3K12 or TSSK4 or ULK3 or PDPK1 or MINK1 or CSNK1D or MAPK4 or HUNK or AKT1 or PLK4 or MAP3K6 or PRKACB or DYRK3 or MAP3K21 or CDC42BPA or CAMK2D or PLK2 or MYLK4 or TLK2 or CASK or TAF1 or PSKH2 or CAMK2G or PAK1 or ATM or CHEK1 or TAOK2 or LATS2 or CSNK1G3 or NEK7 or UHMK1 or CAMK4 or STK32B or PRKCA or LRRK1 or TNIK or TTN or CDK20 or MAPK13 or BUB1B or SMG1 or DYRK1A or PINK1 or PSKH1 or KALRN or PKN3 or BRSK1 or TAOK1 or SIK3 or NEK8 or RPS6KA4 or PRKAA2 or TSSK3 or MAPKAPK2 or HIPK1 or STK36 or NUAK2 or PRKCI or SNRK or PRKCD or STK17A or CDK5 or FASTK or PRKACG or WNK2 or MELK or STK32C or ILK or WEE1 or MAPK7 or PRKCB or PLK1 or CDK12 or DAPK3 or ULK4 or MAP4K2 or PBK or MLKL or MAP2K1 or CSNK1G1 or STK32A or BUB1 or MAP3K2 or SIK2 or CDK1 or DCLK2 or PRKCE or CDC42BPG or EIF2AK3 or TP53RK or MOS or OXSR1 or MAP3K11 or PLK3 or BRSK2 or ATR or RPS6KB2 or CLK2 or ULK1 or RPS6KA3 or TSSK6 or ERN1 or GAK or AURKB or CLK3 or CSNK1A1L or PAK2 or MAP3K15 or MAPK15 or LMTK1 or LIMK2 or CAMK1D or RIPK4 or TBK1 or CHEK2 or PRKX or IRAK1 or PRKD1 or SRPK3 or CDK10 or MAPK11 or PRKG1 or BCR or MAPK12 or PRKAR1B or SBK1 or LRRK2 or STK31 or PIK3R4 or WNK3 or DAPK1 or NEK5 or MAP3K5 or IRAK4 or PIM3 or TLK1 or STK39 or CDC42BPB or MAP3K3 or BMPR2 or WHR1 or CSNK2B or CDKL4 or TSSK2 or STK38L or TSSK1B or CSNK1E or WEE2 or CDK11B or CDK3 or PRKDC or IKBKE | - Closed in the default model.
MAR09578 | H2O + phosphoprotein → [protein] + H+ + Pi | cytosol | 3.1.3.16 | (PPP3CA and PPP3R1) or (PPP2R1A and PPP2CA) or (PPP2CB and PPP2R1A and PPP2R2A) or PPP5C or PHLPP2 or CTDP1 or PPP2R3A or PPP2R2C or DUSP13B or DUSP12 or PHLPP1 or SSH1 or PPEF1 or PPM1F or CDKN3 or PPM1A or PPP3CB or DUSP3 or PTPMT1 or DUSP16 or EPM2A or DUSP22 or PPM1G or PPP6C or PPP1R3C or DUSP1 or DUSP4 or PPP3CC or RPAP2 or STYXL1 or DUSP9 or PPP1R1B or ILKAP or DUSP26 or PPP1R1A or PPP2R1B or PPM1B or DUSP5 or DUSP6 or SSH2 or DUSP10 or DUSP11 or CTDSP1 or CTDSPL or DUSP15 or PPP4C or PPP1R3A or PPEF2 or PPP2R2B or DUSP2 or DUSP23 or SSU72 or DUSP19 or PPM1K or DUSP7 or PPM1M or UBLCP1 or DUSP18 or PPP2R3B or PPM1D or PPP1CA or SSH3 or PPM1E or CTDSP2 or PPP1R2 or DUSP8 or PPP1CC or PPP3R2 or DUSP28 or DUSP29 or DUSP21 or STYXL2 or PPP1CB or PGAM5 or DUSP14 | - Closed in the default model.